Glycerolipid metabolism in Listeria monocytogenes serotype 4b str. 81-0592
Subsystem of 1196160.3 (emmamglass/PATHGENN), a genome-scale metabolic model of Listeria monocytogenes serotype 4b str. 81-0592. It holds 6 reactions and 18 genes.
The model file names no subsystems; reactions are grouped by the subsystem or pathway that their identifiers have in BiGG, VMH, KEGG or MetaCyc, so a group may be only a fragment of its pathway.
Identifiers like spik:EXU85_12640 are KEGG genes, often of other species, which seem to stand in for this genome's matching genes.

1. Monoacylglycerol Acylhydrolase, EC 3.1.1.23, 3.1.1.79
   Glyceride + H2O <-> Carboxylic acid + H+ + Glycerol  (cytosol)
   Genes: spik:EXU85_12640 or nwa:Nwat_1245 or ddh:Desde_0378 or thb:N186_08475 or ttz:FHG85_12130

2. ATP:glycerol 3-phosphotransferase, EC 2.7.1.30
   ATP + Glycerol <-> Glycerol-3-phosphate + ADP + H+  (cytosol)
   Genes: lmf:LMOf2365_1557 or lmf:LMOf2365_1055

3. Glycerol:Nad+ 2-Oxidoreductase, EC 1.1.1.6
   NAD + Glycerol <-> NADH + H+ + Glycerone  (cytosol)
   Genes: cbut:ATN24_08780 or lmo:lmo0344

4. Phosphatidylglycerol:Membrane-Derived-Oligosaccharide-D-Glucose Glycerophosphotransferase, EC 2.7.8.20
   Diglucosyl-diacylglycerol + Phosphatidylglycerol <-> Glycerophosphoglycoglycerolipid + 1,2-Diacyl-sn-glycerol  (cytosol)
   Genes: lmo:lmo0927 or coh:EAV92_22245 or orn:DV701_17895

5. ATP:1,2-diacylglycerol 3-phosphotransferase, EC 2.7.1.107
   1,2-Diacyl-sn-glycerol + ATP <-> 1,2-diacyl-sn-glycerol 3-phosphate + ADP + H+  (cytosol)
   Genes: apr:Apre_0330 or bmur:ABE28_001040 or bcn:Bcen_1660 or lmf:LMOf2365_1778 or bcy:Bcer98_0300

6. UDPglucose:1,2-diacylglycerol 3-D-glucosyltransferase, EC 2.4.1.157, 2.4.1.336
   UDP-glucose + 1,2-Diacyl-sn-glycerol <-> Glcbeta1->3acyl2Gro + UDP  (cytosol)
   Genes: gob:Gobs_4704